De Novo Triacylglycerol Biosynthesis TG(i-24:0/14:0/15:0) (SMP0042541, PW043445)

Organism: Homo sapiens
Category: Metabolic

Summary:
A triglyceride (TG, triacylglycerol, TAG, or triacylglyceride) is an ester derived from glycerol and three fatty acids. Triglycerides are the main constituents of body fat in humans and other animals, as well as vegetable fat. They are also present in the blood to enable the bidirectional transference of adipose fat and blood glucose from the liver, and are a major component of human skin oils. (Wikipedia) De novo biosynthesis of triglycerides is also known as the phosphatidic acid pathway, and it is mainly associated with the liver and adipose tissue. All membrane-localized enzymes are coloured dark green in the image. First, dihydroxyacetone phosphate (or glycerone phosphate) from glycolysis is used by the cytosolic enzyme glycerol-3-phosphate dehydrogenase [NAD(+)] to synthesize sn-glycerol 3-phosphate. Second, the mitochondrial outer membrane enzyme glycerol-3-phosphate acyltransferase esterifies an acyl-group to the sn-1 position of sn-glycerol 3-phosphate to form 1-acyl-sn-glycerol 3-phosphate (lysophosphatidic acid or LPA). The next three steps are localized to the endoplasmic reticulum membrane. The enzyme 1-acyl-sn-glycerol-3-phosphate acyltransferase converts LPA into phosphatidic acid (1,2-diacyl-sn-glycerol 3-phosphate) by esterifying an acyl-group to the sn-2 position of the glycerol backbone. Next, magnesium-dependent phosphatidate phosphatase catalyzes the conversion of phosphatidic acid into diacylglycerol. Last, the enzyme diacylglycerol O-acyltransferase synthesizes triacylglycerol from diacylglycerol and a fatty acyl-CoA.

Reactions and transport:
1. NADH + Dihydroxyacetone phosphate + Hydrogen Ion => NAD + Glycerol 3-phosphate; enzyme: Glycerol-3-phosphate dehydrogenase [NAD(+)], cytoplasmic (GPD1)
2. Isotetracosanoyl-CoA + Glycerol 3-phosphate => Coenzyme A + LPA(i-24:0/0:0); enzyme: Glycerol-3-phosphate acyltransferase 1, mitochondrial (GPAM)
3. LPA(i-24:0/0:0) + Tetradecanoyl-CoA => Coenzyme A + PA(i-24:0/14:0); enzyme: 1-acyl-sn-glycerol-3-phosphate acyltransferase alpha (AGPAT1)
4. Water + PA(i-24:0/14:0) => Phosphate + DG(i-24:0/14:0/0:0); enzyme: Phosphatidate phosphatase LPIN1 (LPIN1)
5. Pentadecanoyl-CoA + DG(i-24:0/14:0/0:0) => Coenzyme A + TG(i-24:0/14:0/15:0); enzyme: Diacylglycerol O-acyltransferase 1 (DGAT1)

Linked pathways:
Glycolysis via Dihydroxyacetone phosphate

Proteins:
Glycerol-3-phosphate acyltransferase 1, mitochondrial (GPAM, Q9HCL2); Glycerol-3-phosphate dehydrogenase [NAD(+)], cytoplasmic (GPD1, P21695); 1-acyl-sn-glycerol-3-phosphate acyltransferase alpha (AGPAT1, Q99943); Diacylglycerol O-acyltransferase 1 (DGAT1, O75907); Phosphatidate phosphatase LPIN1 (LPIN1, Q14693)

Metabolites:
Coenzyme A; DG(i-24:0/14:0/0:0); Dihydroxyacetone phosphate; Glycerol 3-phosphate; Hydrogen Ion; Isotetracosanoyl-CoA; LPA(i-24:0/0:0); NAD; NADH; PA(i-24:0/14:0); Pentadecanoyl-CoA; Phosphate; TG(i-24:0/14:0/15:0); Tetradecanoyl-CoA; Water

References:
PMID 18238778, PMID 21873652, PMID 16214399, PMID 8944226, PMID 24549054, PMID 7772607, PMID 14702039, PMID 17974005